One subsystem of 1234_or_mb1_mdr_rdr_dp_mb2_lib_bz_fix (JorgeAEP/JorgeEspejel_MasterThesis), a genome-scale metabolic model of an organism or community that the file does not name: 30 reactions and 10 genes.
The model file names no subsystems; reactions are grouped by the subsystem or pathway that their identifiers have in BiGG, VMH, KEGG or MetaCyc, so a group may be only a fragment of its pathway.

- Chsterol c + O2 -> Cholest-4-en-3-one + Hydrogen peroxide in the cytosol. MNXR6103, encoded by ECPGAH_02386.
- H+ + Nicotinamide adenine dinucleotide - reduced + O2 + Cholest-4-en-3-one -> H2O + Nicotinamide adenine dinucleotide + 26-Hydroxycholest-4-en-3-one in the cytosol. MNXR19061, encoded by ECPGAH_00181.
- 26-Hydroxycholest-4-en-3-one + Nicotinamide adenine dinucleotide -> H+ + Nicotinamide adenine dinucleotide - reduced + 26-Oxocholest-4-en-3-one in the cytosol. CYP2, encoded by ECPGAH_00181.
- H+ + Nicotinamide adenine dinucleotide - reduced + O2 + 26-Oxocholest-4-en-3-one -> 26-Carboxycholest-4-en-3-one + H2O + Nicotinamide adenine dinucleotide in the cytosol. CYP3, encoded by ECPGAH_00181.
- ATP + 26-Carboxycholest-4-en-3-one + Coenzyme A + 3 H+ -> ADP + CoA-cholest-4-en-3-one C8 side chain + Phosphate in the cytosol. MNXR86378, no gene assigned.
- Flavin adenine dinucleotide oxidized + CoA-cholest-4-en-3-one C8 side chain -> Flavin adenine dinucleotide reduced + CoA-24-ene-cholest-4-en-3-one C8 side chain in the cytosol. MNXR87732, no gene assigned.
- CoA-24-ene-cholest-4-en-3-one C8 side chain + H2O <-> CoA-24-hydroxy-cholest-4-en-3-one C8 side chain in the cytosol. ECHA191, encoded by ECPGAH_01637.
- CoA-24-hydroxy-cholest-4-en-3-one C8 side chain + Nicotinamide adenine dinucleotide -> H+ + Nicotinamide adenine dinucleotide - reduced + CoA-24-one-cholest-4-en-3-one C8 side chain in the cytosol. FADB2, no gene assigned.
- Coenzyme A + CoA-24-one-cholest-4-en-3-one C8 side chain -> CoA-cholest-4-en-3-one C5 side chain + Propanoyl-CoA in the cytosol. MNXR76950, no gene assigned.
- Flavin adenine dinucleotide oxidized + CoA-cholest-4-en-3-one C5 side chain -> Flavin adenine dinucleotide reduced + CoA-22-ene-cholest-4-en-3-one C5 side chain in the cytosol. MNXR87732, no gene assigned.
- CoA-22-ene-cholest-4-en-3-one C5 side chain + H2O <-> CoA-22-hydroxy-cholest-4-en-3-one C5 side chain in the cytosol. ECHA192, encoded by ECPGAH_01637.
- CoA-22-hydroxy-cholest-4-en-3-one C5 side chain + Nicotinamide adenine dinucleotide -> H+ + Nicotinamide adenine dinucleotide - reduced + CoA-22-one-cholest-4-en-3-one C5 side chain in the cytosol. FADB3, no gene assigned.
- Coenzyme A + CoA-22-one-cholest-4-en-3-one C5 side chain -> Acetyl-CoA + CoA-cholest-4-en-3-one C3 side chain in the cytosol. MNXR22325, no gene assigned.
- Flavin adenine dinucleotide oxidized + CoA-cholest-4-en-3-one C3 side chain -> Flavin adenine dinucleotide reduced + CoA-20-ene-cholest-4-en-3-one C5 side chain in the cytosol. MNXR87738, no gene assigned.
- CoA-20-ene-cholest-4-en-3-one C5 side chain + H2O <-> CoA-20-hydroxy-cholest-4-en-3-one C5 side chain in the cytosol. ECHA193, no gene assigned.
- CoA-20-hydroxy-cholest-4-en-3-one C5 side chain -> Androst-4-ene-3,17-dione + 4 H+ + Propanoyl-CoA in the cytosol. MNXR76960, encoded by ECPGAH_05958.
- Androst-4-ene-3,17-dione + Nicotinamide adenine dinucleotide -> Androsta-1,4-diene-3,17-dione + H+ + Nicotinamide adenine dinucleotide - reduced in the cytosol. MNXR85993, encoded by ECPGAH_05361.
- Androsta-1,4-diene-3,17-dione + H+ + Nicotinamide adenine dinucleotide - reduced + O2 -> 9alpha-Hydroxyandrosta-1,4-diene-3,17-dione + H2O + Nicotinamide adenine dinucleotide in the cytosol. R09860, no gene assigned.
- 9alpha-Hydroxyandrosta-1,4-diene-3,17-dione -> Secophenol in the cytosol. MNXR19078, no gene assigned.
- Reduced FMN + O2 + Secophenol -> FMN + H2O + 3,4-Dihydroxy-9,10-secoandrosta-1,3,5(10)-triene-9,17-dione in the cytosol. MNXR75761, encoded by ECPGAH_02436.
- 3,4-Dihydroxy-9,10-secoandrosta-1,3,5(10)-triene-9,17-dione + O2 -> 9,10-disecoandrosta-1(10),2-dien-4-oate + H+ in the cytosol. R04597, no gene assigned.
- 9,10-disecoandrosta-1(10),2-dien-4-oate + H2O -> (2Z,4Z)-2-Hydroxyhexa-2,4-dienoic acid + 3-[(3aS,4S,7aS)-7a-Methyl-1,5-dioxo-octahydro-1H-inden-4-yl]propanoic acid in the cytosol. MNXR76953, encoded by ECPGAH_04772.
- H2O + (2Z,4Z)-2-Hydroxyhexa-2,4-dienoic acid -> 4-Hydroxy-2-oxohexanoic acid + H+ in the cytosol. R09960, no gene assigned.
- ATP + Coenzyme A + 3-[(3aS,4S,7aS)-7a-Methyl-1,5-dioxo-octahydro-1H-inden-4-yl]propanoic acid -> 3-[(3aS,4S,7aS)-7a-Methyl-1,5-dioxo-octahydro-1H-inden-4-yl]propanoyl-CoA; + Diphosphate + AMP in the cytosol. MNXR22341, encoded by ECPGAH_05395.
- H+ + 3-[(3aS,4S,7aS)-7a-Methyl-1,5-dioxo-octahydro-1H-inden-4-yl]propanoyl-CoA; + Nicotinamide adenine dinucleotide - reduced -> 5-hydroxy-3-[(3aS,4S,5R,7aS)-7a-methyl-1,5-dioxo-octahydro-1H-inden-4-yl]propanoyl-CoA + Nicotinamide adenine dinucleotide in the cytosol. HIPB, no gene assigned.
- Flavin adenine dinucleotide oxidized + 5-hydroxy-3-[(3aS,4S,5R,7aS)-7a-methyl-1,5-dioxo-octahydro-1H-inden-4-yl]propanoyl-CoA -> Flavin adenine dinucleotide reduced + (2E)-3-[(3aS,4S,5R,7aS)-5-hydroxy-7a-methyl-1-oxo-octahydro-1H-inden-4-yl]prop-2-enoyl-CoA in the cytosol. MNXR87739, encoded by ECPGAH_04665.
- H2O + (2E)-3-[(3aS,4S,5R,7aS)-5-hydroxy-7a-methyl-1-oxo-octahydro-1H-inden-4-yl]prop-2-enoyl-CoA -> 3-[(3aS,4S,5R,7aS)-5-hydroxy-7a-methyl-1-oxo-octahydro-1H-inden-4-yl]-3-hydroxypropanoyl-CoA in the cytosol. MNXR84970, no gene assigned.
- 3-[(3aS,4S,5R,7aS)-5-hydroxy-7a-methyl-1-oxo-octahydro-1H-inden-4-yl]-3-hydroxypropanoyl-CoA + Nicotinamide adenine dinucleotide -> H+ + 3-[(3aS,4S,5R,7aS)-5-hydroxy-7a-methyl-1-oxo-octahydro-1H-inden-4-yl]-3-oxopropanoyl-CoA + Nicotinamide adenine dinucleotide - reduced in the cytosol. MNXR22345, no gene assigned.
- H2O + 3-[(3aS,4S,5R,7aS)-5-hydroxy-7a-methyl-1-oxo-octahydro-1H-inden-4-yl]-3-oxopropanoyl-CoA -> Acetyl-CoA + 3-[(3aS,4S,5R,7aS)-5-hydroxy-7a-methyl-1-oxo-octahydro-1H-indene-4-carboxylate in the cytosol. HIAA, no gene assigned.
- Chsterol c + Nicotinamide adenine dinucleotide -> Cholest-4-en-3-one + H+ + Nicotinamide adenine dinucleotide - reduced in the cytosol. MNXR19104, encoded by ECPGAH_03864.

Subsystem: Cholesterol degradation